One subsystem of Bacteroides coprophilus DSM 18228 (cgj-tang/MAMBO_MCMC_run), a genome-scale metabolic model of Phocaeicola coprophilus DSM 18228 = JCM 13818: 7 reactions and 7 genes.
The model file names no subsystems; reactions are grouped by the subsystem or pathway that their identifiers have in BiGG, VMH, KEGG or MetaCyc, so a group may be only a fragment of its pathway.

1. O-acetylhomoserine (thiol)-lyase, EC 2.5.1.49
   O-Acetyl-L-homoserine + Hydrogen sulfide → acetate + H+ + L-homocysteine  (cytosol)
   Genes: 547042.5.peg.2157 or 547042.5.peg.2624

2. cystathionine beta-synthase, EC 4.2.1.22
   L-homocysteine + L-serine → L-cystathionine + H2O  (cytosol)

3. cystathionine g-lyase, EC 4.4.1.1
   L-cystathionine + H2O → 2-Oxobutanoate + L-cysteine + Ammonium  (cytosol)

4. homoserine O-succinyltransferase, EC 2.3.1.46
   L-homoserine + Succinyl-CoA → CoA + O-Succinyl-L-homoserine  (cytosol)
   Genes: 0000000.0.peg.2776

5. O-succinylhomoserine lyase (H2S), irreversible, EC 4.2.99.9
   Hydrogen sulfide + O-Succinyl-L-homoserine → H+ + L-homocysteine + Succinate  (cytosol)
   Genes: 0000000.0.peg.2157 or 0000000.0.peg.2624

6. methionine adenosyltransferase, EC 1.1.1.40
   ATP + H2O + L-methionine → S-Adenosyl-L-methionine + phosphate + Diphosphate  (cytosol)
   Genes: 0000000.0.peg.287

7. S-ribosylhomocysteine cleavage enzyme, EC 4.4.1.21
   S-Ribosyl-L-homocysteine → 4,5-dihydroxy-2,3-pentanedione + L-homocysteine  (cytosol)
   Genes: 0000000.0.peg.1747

Genes: 547042.5.peg.2157, 547042.5.peg.2624, 0000000.0.peg.2776, 0000000.0.peg.287, 0000000.0.peg.1747, 0000000.0.peg.2157, 0000000.0.peg.2624

Subsystem: Methionine Metabolism